NAD metabolism in Streptococcus pneumoniae SV36
Subsystem of AGORA2 Streptococcus pneumoniae SV36, a genome-scale metabolic model of Streptococcus pneumoniae SV36, version 2.01. It holds 11 reactions and 9 genes.

1. NAD Kinase, EC 2.7.1.23
   ATP + NAD+ → ADP + H+ + NADP+  (cytosol)
   Genes: CGSSPSV36_RS08225

2. NAD kinase (dTTP), EC 2.7.1.23
   dTTP + NAD+ → dTDP + H+ + NADP+  (cytosol)
   Genes: CGSSPSV36_RS08225

3. Nicotinate-Nucleotide Diphosphorylase (Carboxylating), EC 2.4.2.19
   2 H+ + 5-Phospho-alpha-D-ribose 1-diphosphate + quinolinate(2-) → CO2 + Nicotinate D-ribonucleotide + Diphosphate  (cytosol)
   Genes: 497739.3.1892.peg

4. Nicotinate-Nucleotide Adenylyltransferase, EC 2.7.7.1, 2.7.7.18
   ATP + H+ + Nicotinate D-ribonucleotide → Deamino-NAD+ + Diphosphate  (cytosol)
   Genes: 497739.3.1607_4.peg

5. NAD synthase (nh3), EC 6.3.1.5, 6.3.5.1
   ATP + Deamino-NAD+ + Ammonium → AMP + H+ + NAD+ + Diphosphate  (cytosol)
   Genes: 497739.3.1289.peg

6. Nicotinate-nucleotide dimethylbenzimidazole phosphoribosyltransferase, EC 2.4.2.21
   5,6-Dimethylbenzimidazole + Nicotinate D-ribonucleotide → N1-(5-Phospho-alpha-D-ribosyl)-5,6-dimethylbenzimidazole + H+ + Nicotinate  (cytosol)

7. NAPRTase, EC 2.4.2.11
   H+ + Nicotinate + 5-Phospho-alpha-D-ribose 1-diphosphate → Nicotinate D-ribonucleotide + Diphosphate  (cytosol)
   Genes: CGSSPSV36_RS09865

8. nucleotide phosphatase, EC 2.4.2.1
   H+ + Nicotinate + alpha-D-Ribose 1-phosphate ⇌ Nicotinate D-ribonucleoside + phosphate  (cytosol)
   Genes: CGSSPSV36_RS06960 or CGSSPSV36_RS06940

9. NADH peroxidase
   Hydrogen peroxide + H+ + NADH → 2 H2O + NAD+  (cytosol)
   Genes: CGSSPSV36_RS10080

10. Purine-Nucleoside Phosphorylase, EC 2.4.2.-, 2.4.2.1
   phosphate + N-Ribosylnicotinamide ⇌ H+ + Nicotinamide + alpha-D-Ribose 1-phosphate  (cytosol)
   Genes: (CGSSPSV36_RS06940 or CGSSPSV36_RS06960) or CGSSPSV36_RS06940

11. nicotinamidase, EC 3.5.1.19
   H2O + Nicotinamide → Nicotinate + Ammonium  (cytosol)
   Genes: CGSSPSV36_RS0103105

Genes: CGSSPSV36_RS08225, 497739.3.1289.peg, CGSSPSV36_RS09865, CGSSPSV36_RS0103105, 497739.3.1607_4.peg, 497739.3.1892.peg, CGSSPSV36_RS06960, CGSSPSV36_RS06940, CGSSPSV36_RS10080